One subsystem of Bifidobacterium longum longum CCUG 52486 (cgj-tang/MAMBO_MCMC_run), a genome-scale metabolic model of Bifidobacterium longum: 49 reactions and 25 genes.
The model file names no subsystems; reactions are grouped by the subsystem or pathway that their identifiers have in BiGG, VMH, KEGG or MetaCyc, so a group may be only a fragment of its pathway.

1. adenylate kinase, EC 2.7.4.3
   AMP + ATP <=> 2 ADP  (cytosol)
   Genes: 537937.5.peg.1827

2. adentylate kinase (GTP), EC 2.7.4.3
   AMP + GTP <=> ADP + GDP  (cytosol)
   Genes: 537937.5.peg.1827

3. adenylate cyclase, EC 4.6.1.1
   ATP => 3',5'-cyclic AMP(1-) + Diphosphate  (cytosol)
   Genes: 0000000.0.peg.575

4. ADPribose diphosphatase, EC 3.6.1.13
   ADPribose + Water => AMP + 2 proton + alpha-D-Ribose 5-phosphate  (cytosol)
   Genes: 0000000.0.peg.775

5. adenine phosphoribosyltransferase, EC 2.4.2.7
   Adenine + 5-Phospho-alpha-D-ribose 1-diphosphate => AMP + Diphosphate  (cytosol)
   Genes: 0000000.0.peg.1649

6. CMP nucleosidase, EC 3.2.2.10
   CMP + Water => cytosine + alpha-D-Ribose 5-phosphate  (cytosol)

7. Cytosine deaminase, EC 3.5.4.1
   cytosine + Water + proton => Ammonium + uracil  (cytosol)
   Genes: 0000000.0.peg.1959

8. uracil phosphoribosyltransferase, EC 2.4.2.9
   5-Phospho-alpha-D-ribose 1-diphosphate + uracil => Diphosphate + UMP  (cytosol)
   Genes: 0000000.0.peg.1875

9. 5'-nucleotidase (UMP), EC 3.1.3.5
   Water + UMP => hydrogenphosphate + Uridine  (cytosol)
   Genes: 0000000.0.peg.1964 or 0000000.0.peg.1975

10. UMP kinase, EC 2.7.4.14, 2.7.4.22, 2.7.4.4
   ATP + UMP <=> ADP + UDP  (cytosol)
   Genes: 537937.5.peg.1555

11. deoxyguanylate kinase (dGMP:ATP), EC 1.14.99.25
   ATP + dGMP <=> ADP + dGDP  (cytosol)
   Genes: 0000000.0.peg.2025

12. Nucleoside-diphosphate kinase (ATP:dGDP), EC 2.7.4.6
   ATP + dGDP <=> ADP + dGTP  (cytosol)

13. Nucleoside triphosphate tripolyhydrolase, EC 3.1.5.1
   dGTP + Water => Deoxyguanosine + triphosphate(5-)  (cytosol)
   Genes: 0000000.0.peg.137

14. guanine phosphoribosyltransferase, EC 2.4.2.8
   Guanine + 5-Phospho-alpha-D-ribose 1-diphosphate => GMP + Diphosphate  (cytosol)
   Genes: 0000000.0.peg.1217

15. guanylate kinase (GMP:ATP), EC 2.7.4.8
   ATP + GMP <=> ADP + GDP  (cytosol)
   Genes: 0000000.0.peg.2025

16. 5'-nucleotidase (GMP), EC 3.1.3.5
   GMP + Water => Guanosine + hydrogenphosphate  (cytosol)
   Genes: 0000000.0.peg.1964 or 0000000.0.peg.1975

17. nucleoside-diphosphate kinase (ATP:GDP), EC 3.4.13.3
   ATP + GDP <=> ADP + GTP  (cytosol)

18. nucleoside-diphosphate kinase (ATP:UDP), EC 3.6.1.6
   ATP + UDP <=> ADP + UTP  (cytosol)

19. ribonucleoside-triphosphate reductase (UTP), EC 1.17.4.2
   Reduced thioredoxin + UTP => dUTP + Water + Oxidized thioredoxin  (cytosol)
   Genes: 0000000.0.peg.1307

20. dUTP diphosphatase, EC 3.6.1.-, 3.6.1.23, 3.6.1.9
   dUTP + Water => dUMP + proton + Diphosphate  (cytosol)
   Genes: 0000000.0.peg.1476

21. 5'-nucleotidase (dUMP), EC 3.1.3.5
   dUMP + Water => Deoxyuridine + hydrogenphosphate  (cytosol)
   Genes: 0000000.0.peg.1964 or 0000000.0.peg.1975

22. thymidylate synthase, EC 2.1.1.45
   dUMP + 5,10-Methylenetetrahydrofolate => 7,8-Dihydrofolate + dTMP  (cytosol)
   Genes: 0000000.0.peg.1201

23. dTMP kinase, EC 1.4.3.3
   ATP + dTMP => ADP + dTDP  (cytosol)
   Genes: 0000000.0.peg.477

24. nucleoside-diphosphate kinase (ATP:dTDP), EC 3.6.1.6
   ATP + dTDP <=> ADP + dTTP  (cytosol)

25. 5'-nucleotidase (dTMP), EC 3.1.3.5
   dTMP + Water => hydrogenphosphate + Thymidine  (cytosol)
   Genes: 0000000.0.peg.1964 or 0000000.0.peg.1975

26. Nucleoside-diphosphate kinase (ATP:dUDP), EC 2.7.4.6
   ATP + dUDP <=> ADP + dUTP  (cytosol)

27. nucleoside-diphosphate kinase (ATP:CDP), EC 3.6.1.6
   ATP + CDP <=> ADP + CTP  (cytosol)

28. ribonucleoside-triphosphate reductase (CTP), EC 1.17.4.2
   CTP + Reduced thioredoxin => dCTP + Water + Oxidized thioredoxin  (cytosol)
   Genes: 0000000.0.peg.1307

29. dCTP deaminase, EC 3.5.4.13
   dCTP + Water + proton => dUTP + Ammonium  (cytosol)
   Genes: 0000000.0.peg.676

30. nucleoside-diphosphate kinase (ATP:dCDP), EC 2.7.4.6
   ATP + dCDP <=> ADP + dCTP  (cytosol)

31. nicotinate-nucleotide adenylyltransferase, EC 2.7.7.18
   ATP + proton + Nicotinate D-ribonucleotide => Deamino-NAD+ + Diphosphate  (cytosol)
   Genes: 0000000.0.peg.13

32. 5'-nucleotidase (dCMP), EC 3.1.3.5
   dCMP + Water => Deoxycytidine + hydrogenphosphate  (cytosol)
   Genes: 0000000.0.peg.1964 or 0000000.0.peg.1975

33. 5'-nucleotidase (CMP), EC 3.1.3.5
   CMP + Water => Cytidine + hydrogenphosphate  (cytosol)
   Genes: 0000000.0.peg.1964 or 0000000.0.peg.1975

34. 5'-nucleotidase (dAMP), EC 3.1.3.5
   dAMP(2-) + Water => 2-deoxyadenosine + hydrogenphosphate  (cytosol)
   Genes: 0000000.0.peg.1964 or 0000000.0.peg.1975

35. 5'-nucleotidase (AMP), EC 3.1.3.5
   AMP + Water => Adenosine + hydrogenphosphate  (cytosol)
   Genes: 0000000.0.peg.1964 or 0000000.0.peg.1975

36. 5'-nucleotidase (dGMP), EC 3.1.3.5
   dGMP + Water => Deoxyguanosine + hydrogenphosphate  (cytosol)
   Genes: 0000000.0.peg.1964 or 0000000.0.peg.1975

37. ribonucleoside-diphosphate reductase (ADP), EC 1.7.14.1
   ADP + Reduced thioredoxin => dADP + Water + Oxidized thioredoxin  (cytosol)
   Genes: 0000000.0.peg.660 and 0000000.0.peg.661 and 0000000.0.peg.662

38. Nucleoside-diphosphate kinase (ATP:dADP), EC 2.7.4.6
   ATP + dADP <=> ADP + dATP  (cytosol)

39. ribonucleoside-diphosphate reductase (GDP), EC 1.7.14.1
   GDP + Reduced thioredoxin => dGDP + Water + Oxidized thioredoxin  (cytosol)
   Genes: 0000000.0.peg.660 and 0000000.0.peg.661 and 0000000.0.peg.662

40. ribonucleoside-diphosphate reductase (CDP), EC 1.7.14.1
   CDP + Reduced thioredoxin => dCDP + Water + Oxidized thioredoxin  (cytosol)
   Genes: 0000000.0.peg.660 and 0000000.0.peg.661 and 0000000.0.peg.662

41. ribonucleoside-diphosphate reductase (UDP), EC 1.7.14.1
   Reduced thioredoxin + UDP => dUDP + Water + Oxidized thioredoxin  (cytosol)
   Genes: 0000000.0.peg.660 and 0000000.0.peg.661 and 0000000.0.peg.662

42. ribonucleoside-triphosphate reductase (ATP), EC 1.17.4.2
   ATP + Reduced thioredoxin => dATP + Water + Oxidized thioredoxin  (cytosol)
   Genes: 0000000.0.peg.1307

43. ribonucleoside-triphosphate reductase (GTP), EC 1.17.4.2
   GTP + Reduced thioredoxin => dGTP + Water + Oxidized thioredoxin  (cytosol)
   Genes: 0000000.0.peg.1307

44. hypoxanthine phosphoribosyltransferase (Hypoxanthine), EC 2.4.2.8
   Hypoxanthine + 5-Phospho-alpha-D-ribose 1-diphosphate => IMP + Diphosphate  (cytosol)
   Genes: 0000000.0.peg.1217

45. 5'-nucleotidase (IMP), EC 3.1.3.5
   Water + IMP => Inosine + hydrogenphosphate  (cytosol)
   Genes: 0000000.0.peg.1964 or 0000000.0.peg.1975

46. Inosine hydrolase, EC 3.2.2.8
   Water + Inosine => Hypoxanthine + D-ribose  (cytosol)
   Genes: 0000000.0.peg.1323 or 0000000.0.peg.2055 or 0000000.0.peg.304

47. 5'-nucleotidase (XMP), EC 3.1.3.5
   Water + Xanthosine 5'-phosphate => hydrogenphosphate + xanthosine  (cytosol)
   Genes: 0000000.0.peg.1964 or 0000000.0.peg.1975

48. Xanthosine hydrolase, EC 3.2.2.8
   Water + xanthosine => D-ribose + Xanthine  (cytosol)
   Genes: 0000000.0.peg.1323 or 0000000.0.peg.2055 or 0000000.0.peg.304

49. xanthine phosphoribosyltransferase, EC 2.4.2.22, 2.4.2.8
   5-Phospho-alpha-D-ribose 1-diphosphate + Xanthine => Diphosphate + Xanthosine 5'-phosphate  (cytosol)
   Genes: 0000000.0.peg.1069 or 0000000.0.peg.1217

Subsystem: Nucleotide Salvage Pathway